Porphyrin and chlorophyll metabolism in Caulobacter segnis (strain ATCC 21756 / DSM 7131 / JCM 7823 / NBRC 15250 / LMG 17158 / TK0059)
Subsystem of Path2Models BMID000000141925, a genome-scale metabolic model of Caulobacter segnis (strain ATCC 21756 / DSM 7131 / JCM 7823 / NBRC 15250 / LMG 17158 / TK0059). It holds 42 reactions and 48 genes.
The model assigns no subsystems; reactions are grouped by the KEGG pathway of their KEGG reaction, so a group may be only a fragment of its pathway. Arrows are two-way because the pipeline did not curate directions.

reaction | equation | compartment | EC | gene rule | PMID
MNXR628_i: succinyl-CoA:glycine C-succinyltransferase (decarboxylating) | H(+) + glycine + succinyl-CoA(5-) <-> CoA + CO(2) + 5-aminolevulinate | intracellular | 2.3.1.37 | Cseg_1655 | -
MNXR4380_i: 5-aminolevulinate hydro-lyase (adding 5-aminolevulinate and cyclizing; porphobilinogen-forming) | H(+) + 2 H2O + porphobilinogen(1-) <-> 2 5-aminolevulinate | intracellular | 4.2.1.24 | Cseg_1647 or MetaCyc_GHVG_1672_MONOMER | -
MNXR2422_i: (S)-4-Amino-5-oxopentanoate 4,5-aminomutase | 5-aminolevulinate <-> (S)-4-amino-5-oxopentanoic acid zwitterion | intracellular | 5.4.3.8 | Cseg_0815 or MetaCyc_GHVG_828_MONOMER | -
MNXR48203_i: L-glutamate-semialdehyde: NADP+ oxidoreductase(L-glutamyl-tRNA(Glu)-forming) | H(+) + NADPH + L-glutamyl-tRNA(Glu) <-> (S)-4-amino-5-oxopentanoic acid zwitterion + NADP(+) + tRNA(Glu) | intracellular | 1.2.1.70 | - | -
MNXR51738_i: magnesium-protoporphyrin-IX 13-monomethyl ester,NADPH:oxygen oxidoreductase (hydroxylating) | H2O + NADP(+) + 131-hydroxy-magnesium-protoporphyrin IX 13-monomethyl ester <-> H(+) + dioxygen + NADPH + magnesium-protoporphyrin IX 13-monomethyl ester | intracellular | 1.14.13.81 | - | -
MNXR51131_i: S-adenosyl-L-methionine:magnesium-protoporphyrin-IX O-methyltransferase | S-adenosyl-L-homocysteine + magnesium-protoporphyrin IX 13-monomethyl ester <-> S-adenosyl-L-methionine + Mg-protoporphyrin | intracellular | 2.1.1.11 | - | -
MNXR1273_i: coproporphyrinogen-III:S-adenosyl-L-methionine oxidoreductase(decarboxylating) | 2 CO(2) + 2 5'-deoxyadenosine + protoporphyrinogen(2-) + 2 L-methionine zwitterion <-> 2 S-adenosyl-L-methionine + coproporphyrinogen III(4-) | intracellular | 1.3.99.22 | Cseg_1891 or Cseg_3032 or Cseg_0388 or MetaCyc_GHVG_1921_MONOMER or MetaCyc_GHVG_3076_MONOMER | -
MNXR32574_i: S-adenosyl-L-methionine:uroporphyrin-III C-methyltransferase | H(+) + 2 S-adenosyl-L-homocysteine + dihydrosirohydrochlorin <-> 2 S-adenosyl-L-methionine + uroporphyrinogen III(8-) | intracellular | 2.1.1.107 | Cseg_1244 or Cseg_2055 | -
MNXR4113_i: S-adenosyl-L-methionine:precorrin-4 C11 methyltransferase | H(+) + precorrin-5(8-) + S-adenosyl-L-homocysteine <-> precorrin-4(8-) + S-adenosyl-L-methionine | intracellular | 2.1.1.133 | - | -
MNXR5288_i: Uroporphyrinogen-III carboxy-lyase | 4 H(+) + uroporphyrinogen III(8-) <-> 4 CO(2) + coproporphyrinogen III(4-) | intracellular | 4.1.1.37 | Cseg_4225 or MetaCyc_GHVG_4284_MONOMER | -
MNXR1272_i: Coproporphyrinogen:oxygen oxidoreductase(decarboxylating) | 2 H(+) + dioxygen + coproporphyrinogen III(4-) <-> 2 CO(2) + 2 H2O + protoporphyrinogen(2-) | intracellular | 1.3.3.3 | Cseg_0388 or Cseg_1891 or Cseg_3032 or MetaCyc_GHVG_395_MONOMER | -
MNXR5289_i: Uroporphyrinogen I carboxy-lyase | 4 H(+) + uroporphyrinogen I <-> 4 CO(2) + coproporphyrinogen I | intracellular | 4.1.1.37 | Cseg_4225 or MetaCyc_GHVG_4284_MONOMER | -
MNXR56673_i: protoporphyrinogen-IX:oxygen oxidoreductase | 3 hydrogen peroxide + Protoporphyrin <-> protoporphyrinogen(2-) + 3 dioxygen | intracellular | 1.3.3.4 | MetaCyc_GHVG_4286_MONOMER | -
MNXR37660_i: magnesium-protoporphyrin-IX 13-monomethyl ester,NADPH:oxygen oxidoreductase (hydroxylating) | 2 H2O + NADP(+) + 131-oxo-magnesium-protoporphyrin IX 13-monomethyl ester <-> H(+) + dioxygen + NADPH + 131-hydroxy-magnesium-protoporphyrin IX 13-monomethyl ester | intracellular | 1.14.13.81 | - | -
MNXR37661_i: magnesium-protoporphyrin-IX 13-monomethyl ester,NADPH:oxygen oxidoreductase (hydroxylating) | 2 H2O + NADP(+) + divinyl protochlorophyllide a <-> H(+) + dioxygen + NADPH + 131-oxo-magnesium-protoporphyrin IX 13-monomethyl ester | intracellular | 1.14.13.81 | - | -
MNXR5287_i: Hydroxymethylbilane hydro-lyase(cyclizing) | H2O + uroporphyrinogen III(8-) <-> preuroporphyrinogen(8-) | intracellular | 4.2.1.75 | Cseg_0064 | -
MNXR2980_i: porphobilinogen:(4-[2-carboxyethyl]-3-[carboxymethyl]pyrrol-2-yl)methyltransferase (hydrolysing) | H2O + 4 porphobilinogen(1-) <-> 4 NH4(+) + preuroporphyrinogen(8-) | intracellular | 2.5.1.61, 4.2.1.24, 4.3.1.8 | Cseg_0063 | -
MNXR55730_i: Magnesium-protoporphyrin IX chelatase | H2O + ATP + Mg(2+) + Protoporphyrin <-> 3 H(+) + ADP + phosphate + Mg-protoporphyrin | intracellular | 6.6.1.1 | MetaCyc_GHVG_4074_MONOMER | -
MNXR38018_i: Chlorophyllide-a:NADP+ 7,8-oxidoreductase | H(+) + NADPH + monovinyl protochlorophyllide a <-> NADP(+) + chlorophyllide a | intracellular | 1.3.1.33 | - | -
MNXR60060_i: ATP-dependent ferredoxin:protochlorophyllide-a 7,8-oxidoreductase | reduced ferredoxin + 2 ATP + chlorophyllide a <-> oxidized ferredoxin + 2 ADP + 2 phosphate + monovinyl protochlorophyllide a | intracellular | 1.3.7.7 | - | -
MNXR38021_i: chlorophyllide-a:NADP+ oxidoreductase | H(+) + NADPH + divinyl protochlorophyllide a <-> NADP(+) + monovinyl protochlorophyllide a | intracellular | 1.3.1.33, 1.3.1.75 | - | -
MNXR48752_i: L-glutamate:tRNA(Glu) ligase (AMP-forming) | ATP + L-glutamate + tRNA(Glu) <-> diphosphate(3-) + AMP + L-glutamyl-tRNA(Glu) | intracellular | 6.1.1.17, 6.1.1.24 | Cseg_2192 or MetaCyc_GHVG_2224_MONOMER | -
MNXR55622_i: protoheme IX farnesyltransferase | H2O + heme b + Farnesyl diphosphate <-> diphosphate(3-) + ferroheme o | intracellular | 2.5.1.- | Cseg_0285 or MetaCyc_GHVG_292_MONOMER | -
MNXR356_i: R05222 | H(+) + GTP + adenosylcobinamide phosphate(1-) <-> diphosphate(3-) + adenosylcobinamide-GDP | intracellular | 2.7.7.62 | Cseg_1991 or MetaCyc_GHVG_2021_MONOMER | -
MNXR496_i: R05223 | H(+) + GMP(3-) + adenosylcobalamin <-> adenosylcobinamide-GDP + alpha-ribazole | intracellular | 2.7.8.26 | Cseg_2000 or MetaCyc_GHVG_2030_MONOMER | -
MNXR4671_i: R04594 | alpha-ribazole + phosphate <-> alpha-ribazole 5'-phosphate(2-) + H2O | intracellular | 3.1.3.73 | - | -
MNXR3837_i: Nicotinate-nucleotide:dimethylbenzimidazole phospho-D-ribosyltransferase | H(+) + alpha-ribazole 5'-phosphate(2-) + nicotinate <-> 5,6-dimethylbenzimidazole + nicotinate beta-D-ribonucleotide | intracellular | 2.4.2.21 | Cseg_1596 or Cseg_1999 or MetaCyc_GHVG_1619_MONOMER or MetaCyc_GHVG_2029_MONOMER | -
MNXR55401_i: protoheme ferro-lyase (protoporphyrin-forming) | 2 H(+) + heme b <-> Fe(2+) + Protoporphyrin | intracellular | 4.99.1.1 | Cseg_4226 or MetaCyc_GHVG_4285_MONOMER | -
MNXR55914_i: S-Adenosyl-L-methionine:uroporphyrin-III C-methyltransferase | H(+) + 2 H(+) + siroheme <-> Fe(2+) + sirohydrochlorin | intracellular | 4.99.1.4 | Cseg_0047 or MetaCyc_GHVG_47_MONOMER | -
MNXR32398_i: S-Adenosyl-L-methionine:uroporphyrin-III C-methyltransferase | H(+) + NADH(2-) + sirohydrochlorin <-> NAD(+) + dihydrosirohydrochlorin | intracellular | 1.3.1.76, 2.1.1.107 | Cseg_0047 | -
MNXR55175_i: ATP:cob(I)yrinic acid-a,c-diamide Cobeta-adenosyltransferase | H(+) + ATP + Cob(I)yrinate a,c diamide <-> adenosylcob(III)yrinate a,c-diamide + triphosphate(4-) | intracellular | 2.5.1.17 | Cseg_1584 | -
MNXR36170_i: R05225 | 4 H(+) + 4 ADP + adenosylcobyrate + 4 L-glutamate + 4 phosphate <-> adenosylcob(III)yrinate a,c-diamide + 4 H2O + 4 ATP + 4 L-glutamine zwitterion | intracellular | 6.3.5.10 | Cseg_1998 or MetaCyc_GHVG_2028_MONOMER | -
MNXR36169_i: R05224 | 2 H2O + 2 ATP + 2 L-glutamine zwitterion + hydrogenobyrinate <-> 2 H(+) + 2 ADP + 2 L-glutamate + 2 phosphate + hydrogenobyrinate a,c-diamide | intracellular | 6.3.5.9 | MetaCyc_GHVG_4294_MONOMER | -
MNXR55153_i: hydrogenobyrinic-acid-a,c-diamide:cobalt cobalt-ligase (ADP-forming) | H2O + ATP + Co(2+) + hydrogenobyrinate a,c-diamide <-> 3 H(+) + ADP + phosphate + cob(II)yrinic acid a,c diamide(4-) | intracellular | 6.6.1.2 | Cseg_3514 or Cseg_3700 or MetaCyc_GHVG_3567_MONOMER or MetaCyc_GHVG_3754_MONOMER | -
MNXR1053_i: ATP:cobinamide Cobeta-adenosyltransferase | H(+) + cob(I)inamide + ATP <-> triphosphate(4-) + adenosylcobinamide | intracellular | 2.5.1.17 | Cseg_1584 or MetaCyc_GHVG_3715_MONOMER or MetaCyc_GHVG_1607_MONOMER | -
MNXR495_i: R05221 | H(+) + ADP + adenosylcobinamide phosphate(1-) <-> ATP + adenosylcobinamide | intracellular | 2.7.1.156 | Cseg_1991 | -
MNXR60183_i: R06558 | H(+) + GTP + adenosylcobinamide <-> H(+) + GDP(2-) + adenosylcobinamide phosphate(1-) | intracellular | 2.7.1.156 | Cseg_1991 | -
MNXR469_i: adenosylcobyric acid:(R)-1-aminopropan-2-yl phosphate ligase | H(+) + ADP + adenosylcobinamide phosphate(1-) + phosphate <-> (R)-1-ammoniopropan-2-yl phosphate(1-) + ATP + adenosylcobyrate | intracellular | 6.3.1.10 | Cseg_1993 or Cseg_1997 or MetaCyc_GHVG_2027_MONOMER | -
MNXR468_i: adenosylcobyric acid:(R)-1-aminopropan-2-ol ligase (ADP-forming) | H(+) + adenosylcobinamide + ADP + phosphate <-> (2R)-2-hydroxypropylammonium + ATP + adenosylcobyrate | intracellular | 6.3.1.10 | Cseg_1993 or Cseg_1997 | -
MNXR494_i: adenosylcobinamide amidohydrolase | H2O + adenosylcobinamide <-> (2R)-2-hydroxypropylammonium + adenosylcobyrate | intracellular | 3.5.1.90 | Cseg_1993 or Cseg_1997 | -
MNXR39725_i: ATP:cob(I)alamin Co-beta-adenosyltransferase | H(+) + ATP + cob(I)alamin <-> triphosphate(4-) + adenosylcobalamin | intracellular | 2.5.1.17 | MetaCyc_GHVG_3715_MONOMER or MetaCyc_GHVG_1607_MONOMER | -
MNXR32101_i: Precorrin 8X 11,12-methylmutase | H(+) + precorrin-8X(7-) <-> hydrogenobyrinate | intracellular | 5.4.1.2 | - | -

Genes: Cseg_1655, Cseg_1891, Cseg_3032, Cseg_0388, MetaCyc_GHVG_1921_MONOMER, MetaCyc_GHVG_3076_MONOMER, MetaCyc_GHVG_395_MONOMER, Cseg_0285, MetaCyc_GHVG_292_MONOMER, Cseg_4226, MetaCyc_GHVG_4285_MONOMER, Cseg_4225, MetaCyc_GHVG_4284_MONOMER, Cseg_0064, Cseg_1244, Cseg_2055, Cseg_0063, Cseg_1647, MetaCyc_GHVG_1672_MONOMER, Cseg_0815, MetaCyc_GHVG_828_MONOMER, Cseg_2192, MetaCyc_GHVG_2224_MONOMER, Cseg_0047, MetaCyc_GHVG_47_MONOMER, Cseg_3514, Cseg_3700, MetaCyc_GHVG_3567_MONOMER, MetaCyc_GHVG_3754_MONOMER, Cseg_1584, Cseg_1998, MetaCyc_GHVG_2028_MONOMER, MetaCyc_GHVG_3715_MONOMER, MetaCyc_GHVG_1607_MONOMER, Cseg_1991, MetaCyc_GHVG_2021_MONOMER, Cseg_2000, MetaCyc_GHVG_2030_MONOMER, Cseg_1596, Cseg_1999, MetaCyc_GHVG_1619_MONOMER, MetaCyc_GHVG_2029_MONOMER, Cseg_1993, Cseg_1997, MetaCyc_GHVG_2027_MONOMER, MetaCyc_GHVG_4286_MONOMER, MetaCyc_GHVG_4074_MONOMER, MetaCyc_GHVG_4294_MONOMER